L-aspartate degradation II in an organism or community that the file does not name
Subsystem of R_gnavus (DriesClose/Validation-PaRMMoSaHN), a genome-scale metabolic model of an organism or community that the file does not name. It holds 7 reactions and 2 genes.

1. L-Aspartate:2-oxoglutarate aminotransferase (rxn00260_c0), EC 2.6.1.1
   2-Oxoglutarate + L-Aspartate ⇌ L-Glutamate + Oxaloacetate  (cytosol)
   Genes: BPNJPA_14310
   KEGG R00355; MetaNetX MNXR96079

2. L-Phenylalanine:2-oxoglutarate aminotransferase (rxn00493_c0), EC 2.6.1.1, 2.6.1.57, 2.6.1.27
   2-Oxoglutarate + L-Phenylalanine ⇌ L-Glutamate + Phenylpyruvate  (cytosol)
   Genes: BPNJPA_09290 or BPNJPA_14310
   MetaNetX MNXR102631

3. L-Tyrosine:2-oxoglutarate aminotransferase (rxn00527_c0), EC 2.6.1.1
   2-Oxoglutarate + L-Tyrosine ⇌ L-Glutamate + p-hydroxyphenylpyruvate  (cytosol)
   Genes: BPNJPA_09290 or BPNJPA_14310
   KEGG R00734; MetaNetX MNXR105000

4. L-Cysteine:2-oxoglutarate aminotransferase (rxn00647_c0), EC 2.6.1.1
   2-Oxoglutarate + L-Cysteine ⇌ L-Glutamate + Mercaptopyruvate  (cytosol)
   Genes: BPNJPA_14310
   KEGG R00895, R00896; MetaNetX MNXR96990

5. L-Cysteate:2-oxoglutarate aminotransferase (rxn01757_c0), EC 2.6.1.1
   2-Oxoglutarate + L-Cysteate ⇌ L-Glutamate + 3-Sulfopyruvate  (cytosol)
   Genes: BPNJPA_14310
   KEGG R02433; MetaNetX MNXR95161

6. 3-Sulfino-L-alanine:2-oxoglutarate aminotransferase (rxn01906_c0), EC 2.6.1.1
   2-Oxoglutarate + 3-Sulfinoalanine ⇌ L-Glutamate + 3-Sulfinopyruvate  (cytosol)
   Genes: BPNJPA_14310
   KEGG R02619; MetaNetX MNXR107620

7. L-erythro-4-Hydroxyglutamate:2-oxoglutarate aminotransferase (rxn15507_c0), EC 2.6.1.1
   2-Oxoglutarate + (2S,4R)-2-amino-4-hydroxypentanedioate ⇌ L-Glutamate + (2R)-2-hydroxy-4-oxopentanedioate  (cytosol)
   Genes: BPNJPA_14310